One subsystem of SRR22360819_bin.20 (ParkinsonLab/Chicken_microbiome), a genome-scale metabolic model of an organism or community that the file does not name: 7 reactions and 4 genes.

reaction | equation | compartment | EC | gene rule | PMID
CTP: 2-C-Methyl-D-erythritol 4-phosphate cytidylyltransferase | CTP + 2-C-methyl-D-erythritol4-phosphate <-> PPi + 4--cytidine5-diphospho-2-C-methyl-D-erythritol | cytosol | 2.7.7.60 | k141_90834_1202_1873 | -
1-Deoxy-D-xylulose-5-phosphate pyruvate-lyase (carboxylating) | H+ + Pyruvate + Glyceraldehyde3-phosphate -> CO2 + 1-deoxy-D-xylulose5-phosphate | cytosol | 2.2.1.7, 4.1.3.37 | k141_1377_2084_228 | -
2-Phospho-4-(cytidine 5'-diphospho)-2-C-methyl-D-erythritol CMP-lyase (cyclizing) | 2-phospho-4--cytidine5-diphospho-2-C-methyl-D-erythritol -> CMP + 2-C-methyl-D-erythritol2-4-cyclodiphosphate | cytosol | 4.6.1.12 | k141_9296_870_1337 | -
isopentenyl-diphosphate:NAD(P)+ oxidoreductase | H+ + NADPH + 1-Hydroxy-2-methyl-2-butenyl 4-diphosphate -> H2O + NADP + Isopentenyldiphosphate | cytosol | 1.17.7.4, 1.17.1.2 | k141_98443_4532_5218 | -
dimethyallyl diphosphate:NADP+ oxidoreductase | H+ + NADPH + 1-Hydroxy-2-methyl-2-butenyl 4-diphosphate -> H2O + NADP + DMAPP | cytosol | 1.17.7.4, 1.17.1.2 | k141_98443_4532_5218 | -
1-hydroxy-2-methyl-2-(E)-butenyl 4-diphosphate reductase (dmpp) | H2O + NAD + DMAPP -> H+ + NADH + 1-Hydroxy-2-methyl-2-butenyl 4-diphosphate | cytosol | 1.17.7.4, 1.17.1.2 | k141_98443_4532_5218 | -
isopentenyl-diphosphate:NAD+ oxidoreductase | H+ + NADH + 1-Hydroxy-2-methyl-2-butenyl 4-diphosphate -> H2O + NAD + Isopentenyldiphosphate | cytosol | 1.17.7.4, 1.17.1.2 | k141_98443_4532_5218 | -

Subsystem: methylerythritol phosphate pathway II